Automatically generated model for Zebrafish-Skin-wt - Zebrafish-Skin-wt (SimonLammmm/ad-pd-retinoid): Aminosugar metabolism
Organism: an organism or community that the file does not name
4 reactions.
The model file names no subsystems; reactions are grouped by the subsystem or pathway that their identifiers have in BiGG, VMH, KEGG or MetaCyc, so a group may be only a fragment of its pathway.

reaction | equation | compartment | EC | gene rule | PMID
CHTNASEe: [1,4-(N-Acetyl-beta-D-glucosaminyl)]n glycanohydrolase [extracellular] | 2 H2O + Chtn c -> 3 N-Acetyl-D-glucosamine | extracellular space | 3.2.1.14 | - | -
ACGAM2E: N-acetyl-D-glucosamine 2-epimerase [cytosol] | N-Acetyl-D-glucosamine <-> N-Acetyl-D-mannosamine | cytoplasm | 5.1.3.8 | - | -
ACNAMS: phosphoenolpyruvate:N-acetyl-D-mannosamine C-(1-carboxyvinyl)transferase (phosphate-hydrolysing, 2-carboxy-2-oxoethyl-forming) [cytosol] | Phosphate + N-Acetylneuraminate <-> H2O + Phosphoenolpyruvate + N-Acetyl-D-mannosamine | cytoplasm | 2.5.1.56 | - | -
HEX10: ATP:D-glucosamine 6-phosphotransferase [mitochondrial outer membrane] | ATP + D-Glucosamine -> ADP + D-Glucosamine 6-phosphate | cytoplasm | 2.7.1.1 | - | -